One subsystem of AGORA 1.03 Faecalibacterium prausnitzii A2-165, a genome-scale metabolic model of Faecalibacterium prausnitzii A2-165: 7 reactions and 8 genes.

1. Erythrose 4-phosphate dehydrogenase, EC 1.2.1.72
   D-Erythrose 4-phosphate + Water + Nicotinamide adenine dinucleotide <=> 4-Phospho-D-erythronate + 2 proton + Nicotinamide adenine dinucleotide - reduced  (cytosol)
   Genes: 411483.3.peg.602

2. Erythronate 4-phosphate (4per) dehydrogenase, EC 1.1.1.290
   4-Phospho-D-erythronate + Nicotinamide adenine dinucleotide <=> proton + Nicotinamide adenine dinucleotide - reduced + 2-Oxo-3-hydroxy-4-phosphobutanoate  (cytosol)
   Genes: 411483.3.peg.1397 or 411483.3.peg.358

3. O-Phospho-4-hydroxy-L-threonine:2-oxoglutarate aminotransferase, EC 2.6.1.52
   L-glutamate(1-) + 2-Oxo-3-hydroxy-4-phosphobutanoate <=> 2-Oxoglutarate + O-Phospho-4-hydroxy-L-threonine  (cytosol)
   Genes: 411483.3.peg.357

4. 4-Hydroxy-L-threonine synthase, EC 4.2.3, 4.2.3.1
   Water + O-Phospho-4-hydroxy-L-threonine => 4-Hydroxy-L-threonine + hydrogenphosphate  (cytosol)
   Genes: g.1372.peg.481

5. Pyridoxamine Kinase, EC 2.7.1.35
   ATP + Pyridoxamine => ADP + proton + Pyridoxamine 5-phosphate  (cytosol)
   Genes: g.1372.peg.89 or g.1372.peg.1204

6. Pyridoxal Kinase, EC 2.7.1.35
   ATP + Pyridoxal => ADP + proton + Pyridoxal 5-phosphate  (cytosol)
   Genes: 411483.3.peg.1133

7. Pyridoxine Kinase, EC 2.7.1.35
   ATP + Pyridoxine => ADP + proton + Pyridoxine 5-phosphate  (cytosol)
   Genes: g.1372.peg.89 or g.1372.peg.1204

Subsystem: Vitamin B6 metabolism